SRR9220134.asm1 (Gibbons-Lab/2021_microbiome_course_data): Histidine metabolism
Organism: an organism or community that the file does not name
13 reactions and 14 genes.
The model file names no subsystems; reactions are grouped by the subsystem or pathway that their identifiers have in BiGG, VMH, KEGG or MetaCyc, so a group may be only a fragment of its pathway.

1. Phosphoribosylpyrophosphate synthetase, EC 2.7.6.1
   ATP + Alpha-D-Ribose 5-phosphate ⇌ AMP + H+ + 5-Phospho-alpha-D-ribose 1-diphosphate  (cytosol)
   Genes: k141_103_10
   MetaNetX MNXR103215

2. ATP phosphoribosyltransferase, EC 2.4.2.17
   ATP + 5-Phospho-alpha-D-ribose 1-diphosphate → Diphosphate + 1-(5-Phosphoribosyl)-ATP  (cytosol)
   Genes: k141_172_71
   Rhea 18473, 18474; KEGG R01071; MetaNetX MNXR96132

3. Phosphoribosyl-ATP pyrophosphatase, EC 3.6.1.31
   H2O + 1-(5-Phosphoribosyl)-ATP → H+ + Diphosphate + 1-(5-Phosphoribosyl)-AMP  (cytosol)
   Genes: k141_172_64 or k141_172_70 or k141_249_95
   Rhea 22828, 22829; KEGG R04035; MetaNetX MNXR103155

4. Phosphoribosyl-AMP cyclohydrolase, EC 3.5.4.19
   H2O + 1-(5-Phosphoribosyl)-AMP → 1-(5-Phosphoribosyl)-5-[(5-phosphoribosylamino)methylideneamino]imidazole-4-carboxamide  (cytosol)
   Genes: k141_172_64 or k141_172_70
   Rhea 20049, 20050; KEGG R04037; MetaNetX MNXR103154

5. 1-(5-phosphoribosyl)-5-[(5-phosphoribosylamino)methylideneamino)imidazole-4-carboxamide isomerase, EC 5.3.1.16
   1-(5-Phosphoribosyl)-5-[(5-phosphoribosylamino)methylideneamino]imidazole-4-carboxamide ⇌ 5-[(5-phospho-1-deoxyribulos-1-ylamino)methylideneamino]-1-(5-phosphoribosyl)imidazole-4-carboxamide  (cytosol)
   Genes: k141_172_66
   Rhea 15469, 15470; KEGG R04640; MetaNetX MNXR103169

6. Imidazole-glycerol-3-phosphate synthase, EC 2.4.2.-, 4.1.3.-
   L-Glutamine + 5-[(5-phospho-1-deoxyribulos-1-ylamino)methylideneamino]-1-(5-phosphoribosyl)imidazole-4-carboxamide → 5-Amino-1-(5-Phospho-D-ribosyl)imidazole-4-carboxamide + D-erythro-1-(Imidazol-4-yl)glycerol 3-phosphate + L-Glutamate + H+  (cytosol)
   Genes: k141_172_65 or k141_172_67 or (k141_172_65 and k141_172_67)
   Rhea 24793, 24794; KEGG R04558; MetaNetX MNXR100811

7. Imidazoleglycerol-phosphate dehydratase, EC 4.2.1.19
   D-erythro-1-(Imidazol-4-yl)glycerol 3-phosphate → H2O + 3-(Imidazol-4-yl)-2-oxopropyl phosphate  (cytosol)
   Genes: k141_172_68
   Rhea 11040, 11041; KEGG R03457; MetaNetX MNXR100813

8. Histidinol-phosphate transaminase, EC 2.6.1.9
   L-Glutamate + 3-(Imidazol-4-yl)-2-oxopropyl phosphate → 2-Oxoglutarate + L-Histidinol phosphate  (cytosol)
   Genes: k141_143_4 or k141_172_69 or k141_179_27 or k141_249_60
   Rhea 23744, 23745; KEGG R03243; MetaNetX MNXR95852

9. Histidinol-phosphatase, EC 3.1.3.15
   H2O + L-Histidinol phosphate → L-Histidinol + Phosphate  (cytosol)
   Genes: k141_172_68 or k141_257_12
   Rhea 14465, 14466; KEGG R03013; MetaNetX MNXR100642

10. Histidinol dehydrogenase, cytosol, EC 1.1.1.23
   H2O + L-Histidinol + 2 NAD+ → 3 H+ + L-Histidine + 2 NADH  (cytosol)
   Genes: k141_172_70
   Rhea 20641, 20642; KEGG R01158; MetaNetX MNXR100587

11. Histidinol dehydrogenase, EC 1.1.1.23
   H2O + L-Histidinol + 2 NAD+ → 3 H+ + L-Histidine + 2 NADH  (cytosol)
   Genes: k141_172_70
   Rhea 20641, 20642; KEGG R01158; MetaNetX MNXR100587

12. Histidinol dehydrogenase step (Histidinal forming)
   L-Histidinol + NAD+ ⇌ H+ + L-histidinal + NADH  (cytosol)
   Genes: k141_172_70

13. Histidinol dehydrogenase (histidine forming)
   H2O + L-histidinal + NAD+ → 2 H+ + L-Histidine + NADH  (cytosol)
   Genes: k141_172_70

Genes: k141_172_71, k141_172_70, k141_172_68, k141_257_12, k141_143_4, k141_172_69, k141_179_27, k141_249_60, k141_172_65, k141_172_67, k141_172_64, k141_249_95, k141_172_66, k141_103_10